A KEGG organism pathway
Organism: Salmonella enterica subsp. enterica serovar Typhimurium 14028S (Prokaryotes > Bacteria > Enterobacteria > Salmonella) (part 2 of 10)
The steps and any description are KEGG's general ones. This genome's genes are matched to them by orthology.

Reaction sequence 6
2. Citrate <=> Isocitrate. Citrate <=> cis-Aconitate + H2O (R01325, EC 4.2.1.3). Catalysed by aconitate hydratase: acnA (STM14_2070); aconitate hydratase 2 / 2-methylisocitrate dehydratase: acnB (STM14_0190). Then: Isocitrate <=> cis-Aconitate + H2O (R01900, EC 4.2.1.3). Catalysed by aconitate hydratase: acnA; aconitate hydratase 2 / 2-methylisocitrate dehydratase: acnB. Alternatively: Citrate <=> Isocitrate (R01324, EC 4.2.1.3). Catalysed by aconitate hydratase: acnA; aconitate hydratase 2 / 2-methylisocitrate dehydratase: acnB.
3. Isocitrate <=> 2-Oxoglutarate. Isocitrate + NADP+ <=> Oxalosuccinate + NADPH + H+ (R01899, EC 1.1.1.42). Catalysed by isocitrate dehydrogenase: icdA (STM14_1416), STM14_1485. Then: Oxalosuccinate <=> 2-Oxoglutarate + CO2 (R00268, EC 1.1.1.42). Catalysed by isocitrate dehydrogenase: icdA, STM14_1485. Alternatively: Isocitrate + NADP+ <=> 2-Oxoglutarate + CO2 + NADPH + H+ (R00267, EC 1.1.1.42). Catalysed by isocitrate dehydrogenase: icdA, STM14_1485.
4. 2-Oxoglutarate + Enzyme N6-(lipoyl)lysine => [Dihydrolipoyllysine-residue succinyltransferase] S-succinyldihydrolipoyllysine. 2-Oxoglutarate + Thiamin diphosphate <=> 3-Carboxy-1-hydroxypropyl-ThPP + CO2 (R00621, EC 1.2.4.2). Catalysed by 2-oxoglutarate dehydrogenase E1 component: kgd (STM14_0855). Then: 3-Carboxy-1-hydroxypropyl-ThPP + Enzyme N6-(lipoyl)lysine <=> [Dihydrolipoyllysine-residue succinyltransferase] S-succinyldihydrolipoyllysine + Thiamin diphosphate (R03316, EC 1.2.4.2). Catalysed by 2-oxoglutarate dehydrogenase E1 component: kgd. Alternatively: 2-Oxoglutarate + Enzyme N6-(lipoyl)lysine <=> [Dihydrolipoyllysine-residue succinyltransferase] S-succinyldihydrolipoyllysine + CO2 (R01700, EC 1.2.4.2). Catalysed by 2-oxoglutarate dehydrogenase E1 component: kgd.
5. [Dihydrolipoyllysine-residue succinyltransferase] S-succinyldihydrolipoyllysine => Succinyl-CoA + Enzyme N6-(dihydrolipoyl)lysine. Succinyl-CoA + Enzyme N6-(dihydrolipoyl)lysine <=> CoA + [Dihydrolipoyllysine-residue succinyltransferase] S-succinyldihydrolipoyllysine (R02570, EC 2.3.1.61). Catalysed by 2-oxoglutarate dehydrogenase E2 component (dihydrolipoamide succinyltransferase): sucB (STM14_0856).
6. Enzyme N6-(dihydrolipoyl)lysine <=> Enzyme N6-(lipoyl)lysine. Enzyme N6-(dihydrolipoyl)lysine + NAD+ <=> Enzyme N6-(lipoyl)lysine + NADH + H+ (R07618, EC 1.8.1.4). Catalysed by dihydrolipoyl dehydrogenase: lpdA (STM14_0185).
7. Succinyl-CoA <=> Succinate. ATP + Succinate + CoA <=> ADP + Orthophosphate + Succinyl-CoA (R00405, EC 6.2.1.5). Catalysed by succinyl-CoA synthetase alpha subunit: sucD (STM14_0858); succinyl-CoA synthetase beta subunit: sucC (STM14_0857).
8. Succinate <=> Fumarate. Quinone + Succinate <=> Hydroquinone + Fumarate (R02164, EC 1.3.5.1). Catalysed by succinate dehydrogenase flavoprotein subunit: sdhA (STM14_0853); succinate dehydrogenase iron-sulfur subunit: sdhB (STM14_0854); succinate dehydrogenase cytochrome b subunit: sdhC (STM14_0851); succinate dehydrogenase membrane anchor subunit: sdhD (STM14_0852); succinate dehydrogenase flavoprotein subunit: frdA (STM14_5223); succinate dehydrogenase iron-sulfur subunit: frdB (STM14_5222); succinate dehydrogenase subunit C: frdC (STM14_5221); succinate dehydrogenase subunit D: frdD (STM14_5220).
9. Fumarate <=> (S)-Malate. (S)-Malate <=> Fumarate + H2O (R01082, EC 4.2.1.2). Catalysed by fumarate hydratase D: orf70 (STM14_1682); fumarate hydratase, class I: fumA (STM14_1770), fumB (STM14_5173); fumarate hydratase subunit alpha: STM14_0886; fumarate hydratase subunit beta: STM14_0885; fumarate hydratase, class II: fumC (STM14_1772).
10. (S)-Malate <=> Oxaloacetate. (S)-Malate + NAD+ <=> Oxaloacetate + NADH + H+ (R00342, EC 1.1.1.37). Catalysed by malate dehydrogenase: mdh (STM14_4052).

Reaction sequence 7
1. Pyruvate <=> (S)-2-Acetolactate. (S)-2-Acetolactate + CO2 <=> 2 Pyruvate (R00226, EC 2.2.1.6). Catalysed by acetolactate synthase I/II/III large subunit: ilvI (STM14_0139), ilvB (STM14_4577), ilvG (STM14_4698); acetolactate synthase I/III small subunit: ilvH (STM14_0140), ilvN (STM14_4576); acetolactate synthase II small subunit: ilvM (STM14_4699).
2. (S)-2-Acetolactate <=> 3-Hydroxy-3-methyl-2-oxobutanoic acid (R05071, EC 1.1.1.86). Catalysed by ketol-acid reductoisomerase: ilvC (STM14_4706).
3. 3-Hydroxy-3-methyl-2-oxobutanoic acid => (R)-2,3-Dihydroxy-3-methylbutanoate. (R)-2,3-Dihydroxy-3-methylbutanoate + NADP+ <=> 3-Hydroxy-3-methyl-2-oxobutanoic acid + NADPH + H+ (R04440, EC 1.1.1.86). Catalysed by ketol-acid reductoisomerase: ilvC.
Alternative to steps 2-3: (S)-2-Acetolactate => (R)-2,3-Dihydroxy-3-methylbutanoate. (R)-2,3-Dihydroxy-3-methylbutanoate + NADP+ <=> (S)-2-Acetolactate + NADPH + H+ (R04439, EC 1.1.1.86). Catalysed by ketol-acid reductoisomerase: ilvC.
4. (R)-2,3-Dihydroxy-3-methylbutanoate <=> 3-Methyl-2-oxobutanoic acid. (R)-2,3-Dihydroxy-3-methylbutanoate <=> 3-Methyl-2-oxobutanoic acid + H2O (R04441, EC 4.2.1.9). Catalysed by dihydroxy-acid dehydratase: STM14_4251, ilvD (STM14_4701).
5. 3-Methyl-2-oxobutanoic acid <=> L-Valine. L-Valine + 2-Oxoglutarate <=> 3-Methyl-2-oxobutanoic acid + L-Glutamate (R01214, EC 2.6.1.42). Catalysed by branched-chain amino acid aminotransferase: ilvE (STM14_4700).
6. New starting compound: 2-Oxobutanoate <=> (S)-2-Aceto-2-hydroxybutanoate. Pyruvate + 2-Oxobutanoate <=> (S)-2-Aceto-2-hydroxybutanoate + CO2 (R08648, EC 2.2.1.6). Catalysed by acetolactate synthase I/II/III large subunit: ilvI, ilvB, ilvG; acetolactate synthase I/III small subunit: ilvH, ilvN; acetolactate synthase II small subunit: ilvM.
7. (S)-2-Aceto-2-hydroxybutanoate <=> (R)-3-Hydroxy-3-methyl-2-oxopentanoate (R05069, EC 1.1.1.86). Catalysed by ketol-acid reductoisomerase: ilvC.
8. (R)-3-Hydroxy-3-methyl-2-oxopentanoate => (R)-2,3-Dihydroxy-3-methylpentanoate. (R)-2,3-Dihydroxy-3-methylpentanoate + NADP+ <=> (R)-3-Hydroxy-3-methyl-2-oxopentanoate + NADPH + H+ (R05068, EC 1.1.1.86). Catalysed by ketol-acid reductoisomerase: ilvC.
9. (R)-2,3-Dihydroxy-3-methylpentanoate <=> (S)-3-Methyl-2-oxopentanoic acid. (R)-2,3-Dihydroxy-3-methylpentanoate <=> (S)-3-Methyl-2-oxopentanoic acid + H2O (R05070, EC 4.2.1.9). Catalysed by dihydroxy-acid dehydratase: STM14_4251, ilvD.
10. (S)-3-Methyl-2-oxopentanoic acid <=> L-Isoleucine. L-Isoleucine + 2-Oxoglutarate <=> (S)-3-Methyl-2-oxopentanoic acid + L-Glutamate (R02199, EC 2.6.1.42). Catalysed by branched-chain amino acid aminotransferase: ilvE.

Reaction sequence 8
1. L-Glutamate <=> L-Glutamyl-tRNA(Glu). tRNA(Glu) + L-Glutamate + ATP <=> L-Glutamyl-tRNA(Glu) + Diphosphate + AMP (R05578, EC 6.1.1.17). Catalysed by glutamyl-tRNA synthetase: gltX (STM14_2969).
2. L-Glutamyl-tRNA(Glu) <=> (S)-4-Amino-5-oxopentanoate. L-Glutamyl-tRNA(Glu) + NADPH + H+ <=> (S)-4-Amino-5-oxopentanoate + tRNA(Glu) + NADP+ (R04109, EC 1.2.1.70). Catalysed by glutamyl-tRNA reductase: hemA (STM14_2147).
3. (S)-4-Amino-5-oxopentanoate <=> 5-Aminolevulinate. 5-Aminolevulinate <=> (S)-4-Amino-5-oxopentanoate (R02272, EC 5.4.3.8). Catalysed by glutamate-1-semialdehyde 2,1-aminomutase: hemL (STM14_0241).
4. 5-Aminolevulinate <=> Porphobilinogen. 2 5-Aminolevulinate <=> Porphobilinogen + 2 H2O (R00036, EC 4.2.1.24). Catalysed by porphobilinogen synthase: hemB (STM14_0435).
5. Porphobilinogen <=> Hydroxymethylbilane. 4 Porphobilinogen + H2O <=> Hydroxymethylbilane + 4 Ammonia (R00084, EC 2.5.1.61). Catalysed by hydroxymethylbilane synthase: hemC (STM14_4737).
6. Hydroxymethylbilane <=> Uroporphyrinogen III. Hydroxymethylbilane <=> Uroporphyrinogen III + H2O (R03165, EC 4.2.1.75). Catalysed by uroporphyrinogen-III synthase: hemD (STM14_4736).
7. Uroporphyrinogen III <=> Coproporphyrinogen III. Uroporphyrinogen III <=> Coproporphyrinogen III + 4 CO2 (R03197, EC 4.1.1.37). Catalysed by uroporphyrinogen decarboxylase: hemE (STM14_5008).
8. Coproporphyrinogen III <=> Protoporphyrinogen IX. Coproporphyrinogen III + Oxygen <=> Protoporphyrinogen IX + 2 CO2 + 2 H2O (R03220, EC 1.3.3.3). Catalysed by coproporphyrinogen III oxidase: hemF (STM14_3009). Alternatively: Coproporphyrinogen III + 2 S-Adenosyl-L-methionine <=> Protoporphyrinogen IX + 2 CO2 + 2 L-Methionine + 2 5'-Deoxyadenosine (R06895, EC 1.3.98.3). Catalysed by oxygen-independent coproporphyrinogen III oxidase: hemN (STM14_4815), STM14_4825.
9. Protoporphyrinogen IX <=> Protoporphyrin. Protoporphyrinogen IX + 3 Quinone <=> Protoporphyrin + 3 Hydroquinone (R09489, EC 1.3.5.3). Catalysed by menaquinone-dependent protoporphyrinogen oxidase: hemG (STM14_4793).
10. Protoporphyrin <=> Heme. Protoporphyrin + Fe2+ <=> Heme + 2 H+ (R00310, EC 4.98.1.1). Catalysed by protoporphyrin/coproporphyrin ferrochelatase: hemH (STM14_0576).

Reaction sequence 9
1. 5-Phospho-alpha-D-ribose 1-diphosphate <=> 1-(5-Phospho-D-ribosyl)-ATP. 1-(5-Phospho-D-ribosyl)-ATP + Diphosphate <=> ATP + 5-Phospho-alpha-D-ribose 1-diphosphate (R01071, EC 2.4.2.17). Catalysed by ATP phosphoribosyltransferase: hisG (STM14_2565).
2. 1-(5-Phospho-D-ribosyl)-ATP <=> Phosphoribosyl-AMP. 1-(5-Phospho-D-ribosyl)-ATP + H2O <=> Phosphoribosyl-AMP + Diphosphate (R04035, EC 3.6.1.31). Catalysed by phosphoribosyl-AMP cyclohydrolase / phosphoribosyl-ATP pyrophosphohydrolase: hisI (STM14_2572).
3. Phosphoribosyl-AMP <=> 5-(5-Phospho-D-ribosylaminoformimino)-1-(5-phosphoribosyl)-imidazole-4-carboxamide. Phosphoribosyl-AMP + H2O <=> 5-(5-Phospho-D-ribosylaminoformimino)-1-(5-phosphoribosyl)-imidazole-4-carboxamide (R04037, EC 3.5.4.19). Catalysed by phosphoribosyl-AMP cyclohydrolase / phosphoribosyl-ATP pyrophosphohydrolase: hisI.
4. 5-(5-Phospho-D-ribosylaminoformimino)-1-(5-phosphoribosyl)-imidazole-4-carboxamide <=> N-(5'-Phospho-D-1'-ribulosylformimino)-5-amino-1-(5''-phospho-D-ribosyl)-4-imidazolecarboxamide (R04640, EC 5.3.1.16). Catalysed by phosphoribosylformimino-5-aminoimidazole carboxamide ribotide isomerase: hisA (STM14_2570).
5. N-(5'-Phospho-D-1'-ribulosylformimino)-5-amino-1-(5''-phospho-D-ribosyl)-4-imidazolecarboxamide <=> D-erythro-1-(Imidazol-4-yl)glycerol 3-phosphate. N-(5'-Phospho-D-1'-ribulosylformimino)-5-amino-1-(5''-phospho-D-ribosyl)-4-imidazolecarboxamide + L-Glutamine <=> D-erythro-1-(Imidazol-4-yl)glycerol 3-phosphate + 1-(5'-Phosphoribosyl)-5-amino-4-imidazolecarboxamide + L-Glutamate (R04558, EC 4.3.2.10). Catalysed by imidazole glycerol-phosphate synthase subunit HisF: hisF (STM14_2571); imidazole glycerol-phosphate synthase subunit HisH: hisH (STM14_2569).
6. D-erythro-1-(Imidazol-4-yl)glycerol 3-phosphate <=> 3-(Imidazol-4-yl)-2-oxopropyl phosphate. D-erythro-1-(Imidazol-4-yl)glycerol 3-phosphate <=> 3-(Imidazol-4-yl)-2-oxopropyl phosphate + H2O (R03457, EC 4.2.1.19). Catalysed by imidazoleglycerol-phosphate dehydratase / histidinol-phosphatase: hisB (STM14_2568).
7. 3-(Imidazol-4-yl)-2-oxopropyl phosphate <=> L-Histidinol phosphate. L-Histidinol phosphate + 2-Oxoglutarate <=> 3-(Imidazol-4-yl)-2-oxopropyl phosphate + L-Glutamate (R03243, EC 2.6.1.9). Catalysed by histidinol-phosphate aminotransferase: hisC (STM14_2567).
8. L-Histidinol phosphate <=> L-Histidinol. L-Histidinol phosphate + H2O <=> L-Histidinol + Orthophosphate (R03013, EC 3.1.3.15). Catalysed by imidazoleglycerol-phosphate dehydratase / histidinol-phosphatase: hisB.
9. L-Histidinol <=> L-Histidinal. L-Histidinol + NAD+ <=> L-Histidinal + NADH + H+ (R03012, EC 1.1.1.23). Catalysed by histidinol dehydrogenase: hisD (STM14_2566).
10. L-Histidinal <=> L-Histidine. L-Histidinal + H2O + NAD+ <=> L-Histidine + NADH + H+ (R01163, EC 1.1.1.23). Catalysed by histidinol dehydrogenase: hisD.

Reaction sequence 10
1. UDP-N-acetyl-alpha-D-glucosamine <=> UDP-3-O-(3-hydroxytetradecanoyl)-N-acetylglucosamine. (3R)-3-Hydroxytetradecanoyl-[acyl-carrier protein] + UDP-N-acetyl-alpha-D-glucosamine <=> Acyl-carrier protein + UDP-3-O-(3-hydroxytetradecanoyl)-N-acetylglucosamine (R04567, EC 2.3.1.129). Catalysed by UDP-N-acetylglucosamine acyltransferase: lpxA (STM14_0270).
2. UDP-3-O-(3-hydroxytetradecanoyl)-N-acetylglucosamine <=> UDP-3-O-(3-hydroxytetradecanoyl)-D-glucosamine. UDP-3-O-(3-hydroxytetradecanoyl)-N-acetylglucosamine + H2O <=> UDP-3-O-(3-hydroxytetradecanoyl)-D-glucosamine + Acetate (R04587, EC 3.5.1.108). Catalysed by UDP-3-O-[3-hydroxymyristoyl] N-acetylglucosamine deacetylase: lpxC (STM14_0160).
3. UDP-3-O-(3-hydroxytetradecanoyl)-D-glucosamine <=> UDP-2,3-bis(3-hydroxytetradecanoyl)glucosamine. UDP-3-O-(3-hydroxytetradecanoyl)-D-glucosamine + (3R)-3-Hydroxytetradecanoyl-[acyl-carrier protein] <=> UDP-2,3-bis(3-hydroxytetradecanoyl)glucosamine + Acyl-carrier protein (R04550, EC 2.3.1.191). Catalysed by UDP-3-O-[3-hydroxymyristoyl] glucosamine N-acyltransferase: lpxD (STM14_0268).
4. UDP-2,3-bis(3-hydroxytetradecanoyl)glucosamine <=> Lipid X. UDP-2,3-bis(3-hydroxytetradecanoyl)glucosamine + H2O <=> UMP + Lipid X (R04549, EC 3.6.1.54). Catalysed by UDP-2,3-diacylglucosamine hydrolase: lpxH (STM14_0625).
5. UDP-2,3-bis(3-hydroxytetradecanoyl)glucosamine + Lipid X <=> Lipid A disaccharide. UDP-2,3-bis(3-hydroxytetradecanoyl)glucosamine + Lipid X <=> UDP + Lipid A disaccharide (R04606, EC 2.4.1.182). Catalysed by lipid-A-disaccharide synthase: lpxB (STM14_0271).
6. Lipid A disaccharide <=> 2,3,2'3'-Tetrakis(3-hydroxytetradecanoyl)-D-glucosaminyl-1,6-beta-D-glucosamine 1,4'-bisphosphate. ATP + Lipid A disaccharide <=> ADP + 2,3,2'3'-Tetrakis(3-hydroxytetradecanoyl)-D-glucosaminyl-1,6-beta-D-glucosamine 1,4'-bisphosphate (R04657, EC 2.7.1.130). Catalysed by tetraacyldisaccharide 4'-kinase: lpxK (STM14_1114).
7. 2,3,2'3'-Tetrakis(3-hydroxytetradecanoyl)-D-glucosaminyl-1,6-beta-D-glucosamine 1,4'-bisphosphate <=> 3-Deoxy-D-manno-octulosonyl-lipid IV(A). 2,3,2'3'-Tetrakis(3-hydroxytetradecanoyl)-D-glucosaminyl-1,6-beta-D-glucosamine 1,4'-bisphosphate + CMP-3-deoxy-D-manno-octulosonate <=> 3-Deoxy-D-manno-octulosonyl-lipid IV(A) + CMP (R04658, EC 2.4.99.12). Catalysed by 3-deoxy-D-manno-octulosonic-acid transferase: kdtA (STM14_4486).
8. 3-Deoxy-D-manno-octulosonyl-lipid IV(A) <=> KDO2-lipid IVA. 3-Deoxy-D-manno-octulosonyl-lipid IV(A) + CMP-3-deoxy-D-manno-octulosonate <=> KDO2-lipid IVA + CMP (R05074, EC 2.4.99.13). Catalysed by 3-deoxy-D-manno-octulosonic-acid transferase: kdtA.
9. KDO2-lipid IVA <=> Lauroyl-KDO2-lipid IV(A). Dodecanoyl-[acyl-carrier protein] + KDO2-lipid IVA <=> Lauroyl-KDO2-lipid IV(A) + Acyl-carrier protein (R05146, EC 2.3.1.241). Catalysed by Kdo2-lipid IVA lauroyltransferase/acyltransferase: htrB (STM14_1323).
10. Lauroyl-KDO2-lipid IV(A) <=> KDO2-lipid A. Tetradecanoyl-[acp] + Lauroyl-KDO2-lipid IV(A) <=> KDO2-lipid A + Acyl-carrier protein (R05075, EC 2.3.1.243). Catalysed by lauroyl-Kdo2-lipid IVA myristoyltransferase: msbB (STM14_2297).

Reaction sequence 11
1. alpha-D-Glucose <=> alpha-D-Glucose 6-phosphate. ATP + alpha-D-Glucose <=> ADP + alpha-D-Glucose 6-phosphate (R01786, EC 2.7.1.2). Catalysed by glucokinase: glk (STM14_2956).
2. alpha-D-Glucose 6-phosphate <=> D-Fructose 6-phosphate. Reaction R13199 (pgi, STM14_3322), as in step 9 of reaction sequence 5.
3. D-Fructose 6-phosphate <=> D-Fructose 1,6-bisphosphate. ATP + D-Fructose 6-phosphate <=> ADP + D-Fructose 1,6-bisphosphate (R00756, EC 2.7.1.11). Catalysed by 6-phosphofructokinase 1: pfkA (STM14_4885); 6-phosphofructokinase 2: pfkB (STM14_1610).
4. D-Fructose 1,6-bisphosphate <=> Glycerone phosphate + D-Glyceraldehyde 3-phosphate (R01068, EC 4.1.2.13). Catalysed by fructose-bisphosphate aldolase, class II: fba (STM14_3708); fructose-bisphosphate aldolase, class I: fbaB (STM14_2642).
5. Glycerone phosphate <=> D-Glyceraldehyde 3-phosphate. D-Glyceraldehyde 3-phosphate <=> Glycerone phosphate (R01015, EC 5.3.1.1). Catalysed by triosephosphate isomerase (TIM): tpiA (STM14_4906).
6. D-Glyceraldehyde 3-phosphate <=> 3-Phospho-D-glyceroyl phosphate. D-Glyceraldehyde 3-phosphate + Orthophosphate + NAD+ <=> 3-Phospho-D-glyceroyl phosphate + NADH + H+ (R01061, EC 1.2.1.12). Catalysed by glyceraldehyde 3-phosphate dehydrogenase (phosphorylating): gapA (STM14_1565).
7. 3-Phospho-D-glyceroyl phosphate <=> 3-Phospho-D-glycerate. ATP + 3-Phospho-D-glycerate <=> ADP + 3-Phospho-D-glyceroyl phosphate (R01512, EC 2.7.2.3). Catalysed by phosphoglycerate kinase: pgk (STM14_3709).
8. 3-Phospho-D-glycerate <=> 2-Phospho-D-glycerate. 2-Phospho-D-glycerate <=> 3-Phospho-D-glycerate (R01518, EC 5.4.2.11, 5.4.2.12). Catalysed by 2,3-bisphosphoglycerate-dependent phosphoglycerate mutase: gpmA (STM14_0896); 2,3-bisphosphoglycerate-independent phosphoglycerate mutase: pmgI (STM14_4464); 2,3-bisphosphoglycerate-dependent phosphoglycerate mutase: gpmB (STM14_5506).
9. 2-Phospho-D-glycerate <=> Phosphoenolpyruvate. 2-Phospho-D-glycerate <=> Phosphoenolpyruvate + H2O (R00658, EC 4.2.1.11). Catalysed by enolase 1/2/3: eno (STM14_3557).
10. Phosphoenolpyruvate <=> Pyruvate. ATP + Pyruvate <=> ADP + Phosphoenolpyruvate (R00200, EC 2.7.1.40). Catalysed by pyruvate kinase: pykF (STM14_1672), pykA (STM14_2296).

Reaction sequence 12
1. L-Aspartate <=> 4-Phospho-L-aspartate. ATP + L-Aspartate <=> ADP + 4-Phospho-L-aspartate (R00480, EC 2.7.2.4). Catalysed by aspartate kinase: lysC (STM14_5074); bifunctional aspartokinase / homoserine dehydrogenase 1: thrA (STM14_0002); bifunctional aspartokinase / homoserine dehydrogenase 2: metL (STM14_4929).
2. 4-Phospho-L-aspartate <=> L-Aspartate 4-semialdehyde. L-Aspartate 4-semialdehyde + Orthophosphate + NADP+ <=> 4-Phospho-L-aspartate + NADPH + H+ (R02291, EC 1.2.1.11). Catalysed by aspartate-semialdehyde dehydrogenase: asd (STM14_4260).
3. L-Aspartate 4-semialdehyde <=> (2S,4S)-4-Hydroxy-2,3,4,5-tetrahydrodipicolinate. L-Aspartate 4-semialdehyde + Pyruvate <=> (2S,4S)-4-Hydroxy-2,3,4,5-tetrahydrodipicolinate + H2O (R10147, EC 4.3.3.7). Catalysed by 4-hydroxy-tetrahydrodipicolinate synthase: dapA (STM14_3052).
4. (2S,4S)-4-Hydroxy-2,3,4,5-tetrahydrodipicolinate <=> 2,3,4,5-Tetrahydrodipicolinate. 2,3,4,5-Tetrahydrodipicolinate + NAD+ + H2O <=> (2S,4S)-4-Hydroxy-2,3,4,5-tetrahydrodipicolinate + NADH + H+ (R04198, EC 1.17.1.8). Catalysed by 4-hydroxy-tetrahydrodipicolinate reductase: dapB (STM14_0075). Alternatively: 2,3,4,5-Tetrahydrodipicolinate + NADP+ + H2O <=> (2S,4S)-4-Hydroxy-2,3,4,5-tetrahydrodipicolinate + NADPH + H+ (R04199, EC 1.17.1.8). Catalysed by 4-hydroxy-tetrahydrodipicolinate reductase: dapB.
5. 2,3,4,5-Tetrahydrodipicolinate <=> N-Succinyl-2-L-amino-6-oxoheptanedioate. Succinyl-CoA + 2,3,4,5-Tetrahydrodipicolinate + H2O <=> CoA + N-Succinyl-2-L-amino-6-oxoheptanedioate (R04365, EC 2.3.1.117). Catalysed by 2,3,4,5-tetrahydropyridine-2,6-dicarboxylate N-succinyltransferase: dapD (STM14_0253).
6. N-Succinyl-2-L-amino-6-oxoheptanedioate <=> N-Succinyl-LL-2,6-diaminoheptanedioate. N-Succinyl-LL-2,6-diaminoheptanedioate + 2-Oxoglutarate <=> N-Succinyl-2-L-amino-6-oxoheptanedioate + L-Glutamate (R04475, EC 2.6.1.17). Catalysed by acetylornithine/N-succinyldiaminopimelate aminotransferase: argD_2 (STM14_4175).
7. N-Succinyl-LL-2,6-diaminoheptanedioate <=> LL-2,6-Diaminoheptanedioate. N-Succinyl-LL-2,6-diaminoheptanedioate + H2O <=> Succinate + LL-2,6-Diaminoheptanedioate (R02734, EC 3.5.1.18). Catalysed by succinyl-diaminopimelate desuccinylase: dapE (STM14_3046).
8. LL-2,6-Diaminoheptanedioate <=> meso-2,6-Diaminoheptanedioate (R02735, EC 5.1.1.7). Catalysed by diaminopimelate epimerase: dapF (STM14_4748).
9. meso-2,6-Diaminoheptanedioate <=> L-Lysine. meso-2,6-Diaminoheptanedioate <=> L-Lysine + CO2 (R00451, EC 4.1.1.20). Catalysed by diaminopimelate decarboxylase: lysA (STM14_3638).

Reaction sequence 13 (genes listed for only part of it)
1. L-Aspartate <=> 4-Phospho-L-aspartate. Reaction R00480 (lysC, thrA, metL), as in step 1 of reaction sequence 12.
2. 4-Phospho-L-aspartate <=> L-Aspartate 4-semialdehyde. Reaction R02291 (asd), as in step 2 of reaction sequence 12.
3. L-Aspartate 4-semialdehyde <=> L-Homoserine. L-Homoserine + NAD+ <=> L-Aspartate 4-semialdehyde + NADH + H+ (R01773, EC 1.1.1.3). Catalysed by bifunctional aspartokinase / homoserine dehydrogenase 1: thrA; bifunctional aspartokinase / homoserine dehydrogenase 2: metL. Alternatively: L-Homoserine + NADP+ <=> L-Aspartate 4-semialdehyde + NADPH + H+ (R01775, EC 1.1.1.3). Catalysed by bifunctional aspartokinase / homoserine dehydrogenase 1: thrA; bifunctional aspartokinase / homoserine dehydrogenase 2: metL.
4. L-Homoserine <=> O-Succinyl-L-homoserine. Succinyl-CoA + L-Homoserine <=> CoA + O-Succinyl-L-homoserine (R01777, EC 2.3.1.46). Catalysed by homoserine O-succinyltransferase/O-acetyltransferase: metA (STM14_5028).
5. O-Succinyl-L-homoserine <=> L-Cystathionine. O-Succinyl-L-homoserine + L-Cysteine <=> L-Cystathionine + Succinate (R03260, EC 2.5.1.48). Catalysed by cystathionine gamma-synthase: metB (STM14_4928).
6. From the product of step 3: L-Homoserine <=> O-Phospho-L-homoserine. ATP + L-Homoserine <=> ADP + O-Phospho-L-homoserine (R01771, EC 2.7.1.39). Catalysed by homoserine kinase: thrB (STM14_0003).
7. O-Phospho-L-homoserine <=> L-Cystathionine. Reaction R13363. No gene is listed for this step.
8. L-Cystathionine <=> L-Homocysteine. L-Cystathionine + H2O <=> L-Homocysteine + Ammonia + Pyruvate (R01286, EC 4.4.1.13). Catalysed by cysteine-S-conjugate beta-lyase: metC (STM14_3827); cysteine-S-conjugate beta-lyase: STM14_1880.
9. L-Homocysteine <=> L-Methionine. 5-Methyltetrahydrofolate + L-Homocysteine <=> Tetrahydrofolate + L-Methionine (R00946, EC 2.1.1.13). Catalysed by 5-methyltetrahydrofolate--homocysteine methyltransferase: metH (STM14_5035). Alternatively: 5-Methyltetrahydropteroyltri-L-glutamate + L-Homocysteine <=> Tetrahydropteroyltri-L-glutamate + L-Methionine (R04405, EC 2.1.1.14). Catalysed by 5-methyltetrahydropteroyltriglutamate--homocysteine methyltransferase: metE (STM14_4769).

Reaction sequence 14
1. Cob(II)yrinate a,c diamide <=> Adenosyl cobyrinate a,c diamide. 2 ATP + 2 Cob(II)yrinate a,c diamide + [Reduced NADPH---hemoprotein reductase] <=> 2 Triphosphate + 2 Adenosyl cobyrinate a,c diamide + [Oxidized NADPH---hemoprotein reductase] (R12184, EC 2.5.1.17). Catalysed by cob(I)alamin adenosyltransferase: btuR (STM14_2081).
2. Adenosyl cobyrinate a,c diamide <=> Adenosyl cobyrinate hexaamide. Adenosyl cobyrinate a,c diamide + 4 L-Glutamine + 4 ATP + 4 H2O <=> Adenosyl cobyrinate hexaamide + 4 L-Glutamate + 4 Orthophosphate + 4 ADP (R05225, EC 6.3.5.10). Catalysed by adenosylcobyric acid synthase: cbiP (STM14_2507).
3. Adenosyl cobyrinate hexaamide <=> Adenosyl cobinamide. ATP + Adenosyl cobyrinate hexaamide + (R)-1-Aminopropan-2-ol <=> ADP + Orthophosphate + Adenosyl cobinamide (R07302, EC 6.3.1.10). Catalysed by adenosylcobinamide-phosphate synthase: cbiB (STM14_2522).
4. Adenosyl cobinamide <=> Adenosyl cobinamide phosphate. Adenosyl cobinamide + ATP <=> Adenosyl cobinamide phosphate + ADP (R05221, EC 2.7.1.156). Catalysed by adenosylcobinamide kinase / adenosylcobinamide-phosphate guanylyltransferase: cobU (STM14_2506). Alternatively: Adenosyl cobinamide + GTP <=> Adenosyl cobinamide phosphate + GDP (R06558, EC 2.7.1.156). Catalysed by adenosylcobinamide kinase / adenosylcobinamide-phosphate guanylyltransferase: cobU.
Alternative to steps 3-4: Adenosyl cobyrinate hexaamide <=> Adenosyl cobinamide phosphate. Adenosyl cobyrinate hexaamide + D-1-Aminopropan-2-ol O-phosphate + ATP <=> Adenosyl cobinamide phosphate + ADP + Orthophosphate (R06529, EC 6.3.1.10). Catalysed by adenosylcobinamide-phosphate synthase: cbiB.
5. Adenosyl cobinamide phosphate <=> Adenosine-GDP-cobinamide. Adenosyl cobinamide phosphate + GTP <=> Adenosine-GDP-cobinamide + Diphosphate (R05222, EC 2.7.7.62). Catalysed by adenosylcobinamide kinase / adenosylcobinamide-phosphate guanylyltransferase: cobU.
6. New starting compound: Dimethylbenzimidazole <=> N1-(5-Phospho-alpha-D-ribosyl)-5,6-dimethylbenzimidazole. Nicotinate D-ribonucleotide + Dimethylbenzimidazole <=> Nicotinate + N1-(5-Phospho-alpha-D-ribosyl)-5,6-dimethylbenzimidazole + H+ (R04148, EC 2.4.2.21). Catalysed by nicotinate-nucleotide--dimethylbenzimidazole phosphoribosyltransferase: cobT (STM14_2504).
7. N1-(5-Phospho-alpha-D-ribosyl)-5,6-dimethylbenzimidazole <=> alpha-Ribazole. N1-(5-Phospho-alpha-D-ribosyl)-5,6-dimethylbenzimidazole + H2O <=> alpha-Ribazole + Orthophosphate (R04594, EC 3.1.3.73). Catalysed by alpha-ribazole phosphatase: cobC (STM14_0751).
8. Adenosine-GDP-cobinamide + alpha-Ribazole <=> Cobamide coenzyme. Cobamide coenzyme + GMP <=> Adenosine-GDP-cobinamide + alpha-Ribazole (R05223, EC 2.7.8.26). Catalysed by adenosylcobinamide-GDP ribazoletransferase: cobS (STM14_2505).

Reaction sequence 15
1. Malonyl-[acyl-carrier protein] <=> Malonyl-[acp] methyl ester. S-Adenosyl-L-methionine + Malonyl-[acyl-carrier protein] <=> S-Adenosyl-L-homocysteine + Malonyl-[acp] methyl ester (R09543, EC 2.1.1.197). Catalysed by malonyl-CoA O-methyltransferase: bioC (STM14_0922).
2. Malonyl-[acp] methyl ester <=> 3-Ketoglutaryl-[acp] methyl ester. Malonyl-[acp] methyl ester + Malonyl-[acyl-carrier protein] <=> 3-Ketoglutaryl-[acp] methyl ester + CO2 + Acyl-carrier protein (R10115, EC 2.3.1.179, 2.3.1.41). Catalysed by 3-oxoacyl-[acyl-carrier-protein] synthase I: fabB; 3-oxoacyl-[acyl-carrier-protein] synthase II: fabF.
3. 3-Ketoglutaryl-[acp] methyl ester <=> 3-Hydroxyglutaryl-[acp] methyl ester. 3-Ketoglutaryl-[acp] methyl ester + NADPH + H+ <=> 3-Hydroxyglutaryl-[acp] methyl ester + NADP+ (R10116, EC 1.1.1.100). Catalysed by 3-oxoacyl-[acyl-carrier protein] reductase: fabG.
4. 3-Hydroxyglutaryl-[acp] methyl ester <=> Enoylglutaryl-[acp] methyl ester. 3-Hydroxyglutaryl-[acp] methyl ester <=> Enoylglutaryl-[acp] methyl ester + H2O (R10117, EC 4.2.1.59). Catalysed by 3-hydroxyacyl-[acyl-carrier-protein] dehydratase: fabZ.
5. Enoylglutaryl-[acp] methyl ester <=> Glutaryl-[acp] methyl ester. Enoylglutaryl-[acp] methyl ester + NADPH + H+ <=> Glutaryl-[acp] methyl ester + NADP+ (R10118, EC 1.3.1.10). Catalysed by enoyl-[acyl-carrier protein] reductase I: fabI.
6. Glutaryl-[acp] methyl ester <=> 3-Ketopimeloyl-[acp] methyl ester. Glutaryl-[acp] methyl ester + Malonyl-[acyl-carrier protein] <=> 3-Ketopimeloyl-[acp] methyl ester + CO2 + Acyl-carrier protein (R10119, EC 2.3.1.179, 2.3.1.41). Catalysed by 3-oxoacyl-[acyl-carrier-protein] synthase I: fabB; 3-oxoacyl-[acyl-carrier-protein] synthase II: fabF.
7. 3-Ketopimeloyl-[acp] methyl ester <=> 3-Hydroxypimeloyl-[acp] methyl ester. 3-Ketopimeloyl-[acp] methyl ester + NADPH + H+ <=> 3-Hydroxypimeloyl-[acp] methyl ester + NADP+ (R10120, EC 1.1.1.100). Catalysed by 3-oxoacyl-[acyl-carrier protein] reductase: fabG.
8. 3-Hydroxypimeloyl-[acp] methyl ester <=> Enoylpimeloyl-[acp] methyl ester. 3-Hydroxypimeloyl-[acp] methyl ester <=> Enoylpimeloyl-[acp] methyl ester + H2O (R10121, EC 4.2.1.59). Catalysed by 3-hydroxyacyl-[acyl-carrier-protein] dehydratase: fabZ.
9. Enoylpimeloyl-[acp] methyl ester <=> Pimeloyl-[acyl-carrier protein] methyl ester. Enoylpimeloyl-[acp] methyl ester + NADPH + H+ <=> Pimeloyl-[acyl-carrier protein] methyl ester + NADP+ (R10122, EC 1.3.1.10). Catalysed by enoyl-[acyl-carrier protein] reductase I: fabI.

The pathway described above: Metabolic pathways - Salmonella enterica subsp. enterica serovar Typhimurium 14028S
KEGG pathway seo01100
